Pathway: Biosynthesis of cofactors - Cutibacterium acnes 6609 (part 1 of 2)
KEGG pathway pcn01240
Organism: Cutibacterium acnes 6609 (Prokaryotes > Bacteria > Actinomycetota > Cutibacterium)
Genes are placed on KEGG's reference pathway by orthology. The organism may not use every step.
Class: Pathway map

Pyrimidine ribonucleotide biosynthesis, UMP => UDP/UTP,CDP/CTP (module M00052, complete in this genome)
(1) UMP <=> UDP. ATP + UMP <=> ADP + UDP (R00158, EC 2.7.4.22). Catalysed by uridylate kinase: TIB1ST10_07810.
(2) UDP <=> UTP. ATP + UDP <=> ADP + UTP (R00156, EC 2.7.4.6). Catalysed by nucleoside-diphosphate kinase: TIB1ST10_04250.
(3) UTP => CTP. ATP + UTP + Ammonia <=> ADP + Orthophosphate + CTP (R00571, EC 6.3.4.2). Catalysed by CTP synthase: pyrG (TIB1ST10_07155). Alternatively: ATP + UTP + L-Glutamine + H2O <=> ADP + Orthophosphate + CTP + L-Glutamate (R00573, EC 6.3.4.2). Catalysed by CTP synthase: pyrG.
(4) CTP <=> CDP. ATP + CDP <=> ADP + CTP (R00570, EC 2.7.4.6). Catalysed by nucleoside-diphosphate kinase: TIB1ST10_04250.

Coenzyme A biosynthesis, pantothenate => CoA (module M00120, complete in this genome)
(1) Pantothenate => D-4'-Phosphopantothenate. ATP + Pantothenate <=> ADP + D-4'-Phosphopantothenate (R03018, EC 2.7.1.33). Catalysed by type I pantothenate kinase: TIB1ST10_09235.
(2) D-4'-Phosphopantothenate => (R)-4'-Phosphopantothenoyl-L-cysteine. CTP + D-4'-Phosphopantothenate + L-Cysteine <=> CMP + Diphosphate + (R)-4'-Phosphopantothenoyl-L-cysteine (R04231, EC 6.3.2.5). Catalysed by phosphopantothenoylcysteine decarboxylase / phosphopantothenate---cysteine ligase: TIB1ST10_06120.
(3) (R)-4'-Phosphopantothenoyl-L-cysteine => Pantetheine 4'-phosphate. (R)-4'-Phosphopantothenoyl-L-cysteine <=> Pantetheine 4'-phosphate + CO2 (R03269, EC 4.1.1.36). Catalysed by phosphopantothenoylcysteine decarboxylase / phosphopantothenate---cysteine ligase: TIB1ST10_06120.
(4) Pantetheine 4'-phosphate => Dephospho-CoA. ATP + Pantetheine 4'-phosphate <=> Diphosphate + Dephospho-CoA (R03035, EC 2.7.7.3). Catalysed by pantetheine-phosphate adenylyltransferase: TIB1ST10_07525.
(5) Dephospho-CoA => CoA. ATP + Dephospho-CoA <=> ADP + CoA (R00130, EC 2.7.1.24). Catalysed by dephospho-CoA kinase: TIB1ST10_04055.

Biotin biosynthesis, pimeloyl-ACP/CoA => biotin (module M00123, complete in this genome)
(1) Pimeloyl-[acyl-carrier protein] => 8-Amino-7-oxononanoate. Pimeloyl-[acyl-carrier protein] + L-Alanine <=> 8-Amino-7-oxononanoate + Acyl-carrier protein + CO2 (R10124, EC 2.3.1.47). Catalysed by 8-amino-7-oxononanoate synthase: TIB1ST10_09540.
(2) New starting compound: Pimeloyl-CoA => 8-Amino-7-oxononanoate. Pimeloyl-CoA + L-Alanine <=> 8-Amino-7-oxononanoate + CoA + CO2 (R03210, EC 2.3.1.47). Catalysed by 8-amino-7-oxononanoate synthase: TIB1ST10_09540.
(3) 8-Amino-7-oxononanoate => 7,8-Diaminononanoate. S-Adenosyl-L-methionine + 8-Amino-7-oxononanoate <=> S-Adenosyl-4-methylthio-2-oxobutanoate + 7,8-Diaminononanoate (R03231, EC 2.6.1.62). Catalysed by adenosylmethionine---8-amino-7-oxononanoate aminotransferase: TIB1ST10_04980.
(4) 7,8-Diaminononanoate => Dethiobiotin. ATP + 7,8-Diaminononanoate + CO2 <=> ADP + Orthophosphate + Dethiobiotin (R03182, EC 6.3.3.3). Catalysed by dethiobiotin synthetase: TIB1ST10_04985.
(5) Dethiobiotin => Biotin. Dethiobiotin + Sulfur donor + 2 S-Adenosyl-L-methionine + 2 e- + 2 H+ <=> Biotin + 2 L-Methionine + 2 5'-Deoxyadenosine (R01078, EC 2.8.1.6). Catalysed by biotin synthase: TIB1ST10_07240.

Adenine ribonucleotide biosynthesis, IMP => ADP,ATP (module M00049, complete in this genome)
(1) IMP => N6-(1,2-Dicarboxyethyl)-AMP. GTP + IMP + L-Aspartate <=> GDP + Orthophosphate + N6-(1,2-Dicarboxyethyl)-AMP (R01135, EC 6.3.4.4). Catalysed by adenylosuccinate synthase: TIB1ST10_10155.
(2) N6-(1,2-Dicarboxyethyl)-AMP => AMP. N6-(1,2-Dicarboxyethyl)-AMP <=> Fumarate + AMP (R01083, EC 4.3.2.2). Catalysed by adenylosuccinate lyase: TIB1ST10_10145.
(3) AMP => ADP. ATP + AMP <=> 2 ADP (R00127, EC 2.7.4.3). Catalysed by adenylate kinase: TIB1ST10_09400.
(4) ADP => ATP. ATP + NDP <=> ADP + Nucleoside triphosphate (R00331, EC 2.7.4.6). Catalysed by nucleoside-diphosphate kinase: TIB1ST10_04250.

C1-unit interconversion, prokaryotes (module M00140, complete in this genome)
(1) Tetrahydrofolate => 5,10-Methylenetetrahydrofolate. 5,10-Methylenetetrahydrofolate + Glycine + H2O <=> Tetrahydrofolate + L-Serine (R00945, EC 2.1.2.1). Catalysed by glycine hydroxymethyltransferase: TIB1ST10_01890.
(2) 5,10-Methylenetetrahydrofolate <=> 5,10-Methenyltetrahydrofolate. 5,10-Methylenetetrahydrofolate + NADP+ <=> 5,10-Methenyltetrahydrofolate + NADPH (R01220, EC 1.5.1.5). Catalysed by methylenetetrahydrofolate dehydrogenase (NADP+) / methenyltetrahydrofolate cyclohydrolase: TIB1ST10_08960.
(3) 5,10-Methenyltetrahydrofolate <=> 10-Formyltetrahydrofolate. 5,10-Methenyltetrahydrofolate + H2O <=> 10-Formyltetrahydrofolate + H+ (R01655, EC 3.5.4.9). Catalysed by methylenetetrahydrofolate dehydrogenase (NADP+) / methenyltetrahydrofolate cyclohydrolase: TIB1ST10_08960.
(4) 10-Formyltetrahydrofolate => Tetrahydrofolate. Tetrahydrofolate + Formate + ATP <=> ADP + Orthophosphate + 10-Formyltetrahydrofolate (R00943, EC 6.3.4.3). Catalysed by formate--tetrahydrofolate ligase: TIB1ST10_00235.

Lipoic acid biosynthesis, plants and bacteria, octanoyl-ACP => dihydrolipoyl-E2/H (module M00881, complete in this genome)
(1) Octanoyl-[acp] => [Lipoyl-carrier protein E2]-N6-octanoyl-L-lysine. Octanoyl-[acp] + Lipoyl-carrier protein E2 <=> [Lipoyl-carrier protein E2]-N6-octanoyl-L-lysine + Acyl-carrier protein (R12427, EC 2.3.1.181). Catalysed by lipoyl(octanoyl) transferase: TIB1ST10_03575.
(2) [Lipoyl-carrier protein E2]-N6-octanoyl-L-lysine => Enzyme N6-(dihydrolipoyl)lysine. [Lipoyl-carrier protein E2]-N6-octanoyl-L-lysine + [Fe-S] cluster scaffold protein carrying a [4Fe-4S]2+ cluster + 2 S-Adenosyl-L-methionine + 2 Reduced [2Fe-2S] ferredoxin + 8 H+ <=> Enzyme N6-(dihydrolipoyl)lysine + [Fe-S] cluster scaffold protein + 2 Hydrogen sulfide + 4 Fe2+ + 2 L-Methionine + 2 5'-Deoxyadenosine + 2 Oxidized [2Fe-2S] ferredoxin (R12423, EC 2.8.1.8). Catalysed by lipoyl synthase: TIB1ST10_03560.
(3) From the substrate of step 1: Octanoyl-[acp] => [Glycine cleavage system H]-N6-octanoyl-L-lysine. Octanoyl-[acp] + Glycine cleavage system H <=> [Glycine cleavage system H]-N6-octanoyl-L-lysine + Acyl-carrier protein (R12428, EC 2.3.1.181). Catalysed by lipoyl(octanoyl) transferase: TIB1ST10_03575.
(4) [Glycine cleavage system H]-N6-octanoyl-L-lysine => Dihydrolipoylprotein. [Glycine cleavage system H]-N6-octanoyl-L-lysine + [Fe-S] cluster scaffold protein carrying a [4Fe-4S]2+ cluster + 2 S-Adenosyl-L-methionine + 2 Reduced [2Fe-2S] ferredoxin + 8 H+ <=> Dihydrolipoylprotein + [Fe-S] cluster scaffold protein + 2 Hydrogen sulfide + 4 Fe2+ + 2 L-Methionine + 2 5'-Deoxyadenosine + 2 Oxidized [2Fe-2S] ferredoxin (R12424, EC 2.8.1.8). Catalysed by lipoyl synthase: TIB1ST10_03560.

Cobalamin biosynthesis, anaerobic, uroporphyrinogen III => sirohydrochlorin => cobyrinate a,c-diamide (module M00924, partly present)
(1) Uroporphyrinogen III => Precorrin 2. 2 S-Adenosyl-L-methionine + Uroporphyrinogen III <=> 2 S-Adenosyl-L-homocysteine + Precorrin 2 (R03194, EC 2.1.1.107). Catalysed by uroporphyrin-III C-methyltransferase: TIB1ST10_02235; uroporphyrinogen III methyltransferase / synthase: TIB1ST10_01655.
(2) Precorrin 2 => Sirohydrochlorin. Reaction R03947. No gene is listed for this step.
(3) Sirohydrochlorin => Cobalt-sirohydrochlorin. Sirohydrochlorin + Cobalt ion <=> Cobalt-sirohydrochlorin + 2 H+ (R05807, EC 4.99.1.3). Catalysed by sirohydrochlorin cobaltochelatase: TIB1ST10_02155.
(4) Cobalt-sirohydrochlorin => Cobalt-factor III. Cobalt-sirohydrochlorin + S-Adenosyl-L-methionine <=> Cobalt-factor III + S-Adenosyl-L-homocysteine (R05808, EC 2.1.1.151). Catalysed by precorrin-2/cobalt-factor-2 C20-methyltransferase: TIB1ST10_02140.
(5) Cobalt-factor III => Cobalt-precorrin 4. S-Adenosyl-L-methionine + Cobalt-factor III + Reduced acceptor <=> S-Adenosyl-L-homocysteine + Cobalt-precorrin 4 + Acceptor (R11580, EC 2.1.1.272). Catalysed by cobalt-precorrin 5A hydrolase / cobalt-factor III methyltransferase / precorrin-3B C17-methyltransferase: TIB1ST10_02150.
(6) Cobalt-precorrin 4 => Cobalt-precorrin 5A. Cobalt-precorrin 4 + S-Adenosyl-L-methionine <=> Cobalt-precorrin 5A + S-Adenosyl-L-homocysteine (R05810, EC 2.1.1.271). Catalysed by precorrin-4/cobalt-precorrin-4 C11-methyltransferase: TIB1ST10_02145.
(7) Cobalt-precorrin 5A => Cobalt-precorrin 5B. Cobalt-precorrin 5A + H2O <=> Cobalt-precorrin 5B + Acetaldehyde (R07772, EC 3.7.1.12). Catalysed by cobalt-precorrin 5A hydrolase / cobalt-factor III methyltransferase / precorrin-3B C17-methyltransferase: TIB1ST10_02150.
(8) Cobalt-precorrin 5B => Cobalt-precorrin 6. Reaction R07773. No gene is listed for this step.
(9) Cobalt-precorrin 6 => Cobalt-dihydro-precorrin 6. Cobalt-precorrin 6 + NADH + H+ <=> Cobalt-dihydro-precorrin 6 + NAD+ (R05812, EC 1.3.1.106). Catalysed by precorrin-6A/cobalt-precorrin-6A reductase: TIB1ST10_02240.
(10) Cobalt-dihydro-precorrin 6 => Cobalt-precorrin 7. Cobalt-dihydro-precorrin 6 + S-Adenosyl-L-methionine <=> Cobalt-precorrin 7 + S-Adenosyl-L-homocysteine + CO2 (R07774, EC 2.1.1.196). Catalysed by precorrin-6B C5,15-methyltransferase / cobalt-precorrin-6B C5,C15-methyltransferase: TIB1ST10_02220.
(11) Cobalt-precorrin 7 => Cobalt-precorrin 8. Cobalt-precorrin 7 + S-Adenosyl-L-methionine <=> Cobalt-precorrin 8 + S-Adenosyl-L-homocysteine (R07775, EC 2.1.1.289). Catalysed by precorrin-6B C5,15-methyltransferase / cobalt-precorrin-6B C5,C15-methyltransferase: TIB1ST10_02220.
(12) Cobalt-precorrin 8 <=> Cobyrinate (R05814, EC 5.4.99.60). Catalysed by precorrin-8X/cobalt-precorrin-8 methylmutase: TIB1ST10_02190.
(13) Cobyrinate => Cob(II)yrinate a,c diamide. Cobyrinate + 2 L-Glutamine + 2 ATP + 2 H2O <=> Cob(II)yrinate a,c diamide + 2 L-Glutamate + 2 ADP + 2 Orthophosphate (R05815, EC 6.3.5.11). Catalysed by cobyrinic acid a,c-diamide synthase: TIB1ST10_02230.

Cobalamin biosynthesis, aerobic, uroporphyrinogen III => precorrin 2 => cobyrinate a,c-diamide (module M00925, partly present)
(1) Uroporphyrinogen III => Precorrin 2. Reaction R03194 (TIB1ST10_02235, TIB1ST10_01655), as in step 1 of module M00924.
(2) Precorrin 2 => Precorrin 3A. S-Adenosyl-L-methionine + Precorrin 2 <=> S-Adenosyl-L-homocysteine + Precorrin 3A + H+ (R03948, EC 2.1.1.130). Catalysed by precorrin-2/cobalt-factor-2 C20-methyltransferase: TIB1ST10_02140.
(3) Precorrin 3A => Precorrin 3B. Reaction R05217. No gene is listed for this step.
(4) Precorrin 3B => Precorrin 4. S-Adenosyl-L-methionine + Precorrin 3B <=> S-Adenosyl-L-homocysteine + Precorrin 4 (R05180, EC 2.1.1.131). Catalysed by cobalt-precorrin 5A hydrolase / cobalt-factor III methyltransferase / precorrin-3B C17-methyltransferase: TIB1ST10_02150.
(5) Precorrin 4 => Precorrin 5. S-Adenosyl-L-methionine + Precorrin 4 <=> S-Adenosyl-L-homocysteine + Precorrin 5 (R05181, EC 2.1.1.133). Catalysed by precorrin-4/cobalt-precorrin-4 C11-methyltransferase: TIB1ST10_02145.
(6) Precorrin 5 => Precorrin 6X. Precorrin 6X + Acetate + S-Adenosyl-L-homocysteine <=> Precorrin 5 + S-Adenosyl-L-methionine + H2O (R05219, EC 2.1.1.152). Catalysed by precorrin-6A synthase: TIB1ST10_09795.
(7) Precorrin 6X => Precorrin 6Y. Precorrin 6Y + NADP+ <=> Precorrin 6X + NADPH + H+ (R05150, EC 1.3.1.54). Catalysed by precorrin-6A/cobalt-precorrin-6A reductase: TIB1ST10_02240.
(8) Precorrin 6Y => Precorrin 8X. 2 S-Adenosyl-L-methionine + Precorrin 6Y <=> 2 S-Adenosyl-L-homocysteine + Precorrin 8X + CO2 (R05149, EC 2.1.1.132). Catalysed by precorrin-6B C5,15-methyltransferase / cobalt-precorrin-6B C5,C15-methyltransferase: TIB1ST10_02220.
(9) Precorrin 8X <=> Hydrogenobyrinate (R05177, EC 5.4.99.61). Catalysed by precorrin-8X/cobalt-precorrin-8 methylmutase: TIB1ST10_02190.
(10) Hydrogenobyrinate => Hydrogenobyrinate a,c diamide. Hydrogenobyrinate + 2 L-Glutamine + 2 ATP + 2 H2O <=> Hydrogenobyrinate a,c diamide + 2 Orthophosphate + 2 L-Glutamate + 2 ADP (R05224, EC 6.3.5.9). Catalysed by cobyrinic acid a,c-diamide synthase: TIB1ST10_02230.
(11) Hydrogenobyrinate a,c diamide => Cob(II)yrinate a,c diamide. Hydrogenobyrinate a,c diamide + Cobalt ion + ATP + H2O <=> Cob(II)yrinate a,c diamide + Orthophosphate + ADP + H+ (R05227, EC 6.6.1.2). Catalysed by cobaltochelatase CobN: TIB1ST10_00525, TIB1ST10_04090.

Heme biosynthesis, plants and bacteria, glutamate => heme (module M00121, partly present)
(1) L-Glutamate => L-Glutamyl-tRNA(Glu). tRNA(Glu) + L-Glutamate + ATP <=> L-Glutamyl-tRNA(Glu) + Diphosphate + AMP (R05578, EC 6.1.1.17). Catalysed by glutamyl-tRNA synthetase: TIB1ST10_07120, gltX (TIB1ST10_09555).
(2) L-Glutamyl-tRNA(Glu) => (S)-4-Amino-5-oxopentanoate. L-Glutamyl-tRNA(Glu) + NADPH + H+ <=> (S)-4-Amino-5-oxopentanoate + tRNA(Glu) + NADP+ (R04109, EC 1.2.1.70). Catalysed by glutamyl-tRNA reductase: TIB1ST10_01585.
(3) (S)-4-Amino-5-oxopentanoate => 5-Aminolevulinate. 5-Aminolevulinate <=> (S)-4-Amino-5-oxopentanoate (R02272, EC 5.4.3.8). Catalysed by glutamate-1-semialdehyde 2,1-aminomutase: TIB1ST10_01555.
(4) 5-Aminolevulinate => Porphobilinogen. 2 5-Aminolevulinate <=> Porphobilinogen + 2 H2O (R00036, EC 4.2.1.24). Catalysed by porphobilinogen synthase: TIB1ST10_01560.
(5) Porphobilinogen => Hydroxymethylbilane. 4 Porphobilinogen + H2O <=> Hydroxymethylbilane + 4 Ammonia (R00084, EC 2.5.1.61). Catalysed by hydroxymethylbilane synthase: TIB1ST10_01570.
(6) Hydroxymethylbilane => Uroporphyrinogen III. Hydroxymethylbilane <=> Uroporphyrinogen III + H2O (R03165, EC 4.2.1.75). Catalysed by uroporphyrinogen-III synthase: TIB1ST10_01565; uroporphyrinogen III methyltransferase / synthase: TIB1ST10_01655.
(7) Uroporphyrinogen III => Coproporphyrinogen III. Uroporphyrinogen III <=> Coproporphyrinogen III + 4 CO2 (R03197, EC 4.1.1.37). Catalysed by uroporphyrinogen decarboxylase: TIB1ST10_01580.
(8) Coproporphyrinogen III => Protoporphyrinogen IX. Reaction R03220 or R06895. No gene is listed for this step.
(9) Protoporphyrinogen IX => Protoporphyrin. Protoporphyrinogen IX + 3 Oxygen <=> Protoporphyrin + 3 Hydrogen peroxide (R03222, EC 1.3.3.4). Catalysed by protoporphyrinogen/coproporphyrinogen III oxidase: TIB1ST10_01575, TIB1ST10_10630.
(10) Protoporphyrin => Heme. Protoporphyrin + Fe2+ <=> Heme + 2 H+ (R00310, EC 4.98.1.1). Catalysed by protoporphyrin/coproporphyrin ferrochelatase: TIB1ST10_01590.

Riboflavin biosynthesis, plants and bacteria, GTP => riboflavin/FMN/FAD (module M00125, partly present)
(1) GTP => 2,5-Diamino-6-(5-phospho-D-ribosylamino)pyrimidin-4(3H)-one. GTP + 4 H2O <=> Formate + 2,5-Diamino-6-(5-phospho-D-ribosylamino)pyrimidin-4(3H)-one + 2 Orthophosphate (R00425, EC 3.5.4.25). Catalysed by 3,4-dihydroxy 2-butanone 4-phosphate synthase / GTP cyclohydrolase II: TIB1ST10_08995.
(2) 2,5-Diamino-6-(5-phospho-D-ribosylamino)pyrimidin-4(3H)-one => 5-Amino-6-(5'-phosphoribosylamino)uracil. 2,5-Diamino-6-(5-phospho-D-ribosylamino)pyrimidin-4(3H)-one + H2O <=> 5-Amino-6-(5'-phosphoribosylamino)uracil + Ammonia (R03459, EC 3.5.4.26). Catalysed by diaminohydroxyphosphoribosylaminopyrimidine deaminase / 5-amino-6-(5-phosphoribosylamino)uracil reductase: TIB1ST10_09005.
(3) 5-Amino-6-(5'-phosphoribosylamino)uracil => 5-Amino-6-(5'-phospho-D-ribitylamino)uracil. 5-Amino-6-(5'-phospho-D-ribitylamino)uracil + NADP+ <=> 5-Amino-6-(5'-phosphoribosylamino)uracil + NADPH + H+ (R03458, EC 1.1.1.193). Catalysed by diaminohydroxyphosphoribosylaminopyrimidine deaminase / 5-amino-6-(5-phosphoribosylamino)uracil reductase: TIB1ST10_09005.
(4) 5-Amino-6-(5'-phospho-D-ribitylamino)uracil => 5-Amino-6-(1-D-ribitylamino)uracil. Reaction R07280. No gene is listed for this step.
(5) New starting compound: D-Ribulose 5-phosphate => L-3,4-Dihydroxybutan-2-one 4-phosphate. D-Ribulose 5-phosphate <=> L-3,4-Dihydroxybutan-2-one 4-phosphate + Formate (R07281, EC 4.1.99.12). Catalysed by 3,4-dihydroxy 2-butanone 4-phosphate synthase / GTP cyclohydrolase II: TIB1ST10_08995.
(6) 5-Amino-6-(1-D-ribitylamino)uracil + L-3,4-Dihydroxybutan-2-one 4-phosphate => 6,7-Dimethyl-8-(D-ribityl)lumazine. 5-Amino-6-(1-D-ribitylamino)uracil + L-3,4-Dihydroxybutan-2-one 4-phosphate <=> 6,7-Dimethyl-8-(D-ribityl)lumazine + 2 H2O + Orthophosphate (R04457, EC 2.5.1.78). Catalysed by 6,7-dimethyl-8-ribityllumazine synthase: ribH (TIB1ST10_08990).
(7) 6,7-Dimethyl-8-(D-ribityl)lumazine => Riboflavin. 2 6,7-Dimethyl-8-(D-ribityl)lumazine <=> Riboflavin + 5-Amino-6-(1-D-ribitylamino)uracil (R00066, EC 2.5.1.9). Catalysed by riboflavin synthase: TIB1ST10_09000.
(8) Riboflavin => FMN. ATP + Riboflavin <=> ADP + FMN (R00549, EC 2.7.1.26). Catalysed by riboflavin kinase / FMN adenylyltransferase: TIB1ST10_07585; riboflavin kinase / FMN hydrolase: TIB1ST10_00310.
(9) FMN => FAD. ATP + FMN <=> Diphosphate + FAD (R00161, EC 2.7.7.2). Catalysed by riboflavin kinase / FMN adenylyltransferase: TIB1ST10_07585.

Heme biosynthesis, bacteria, glutamyl-tRNA => coproporphyrin III => heme (module M00926, partly present)
(1) L-Glutamyl-tRNA(Glu) => (S)-4-Amino-5-oxopentanoate. Reaction R04109 (TIB1ST10_01585), as in step 2 of module M00121.
(2) (S)-4-Amino-5-oxopentanoate => 5-Aminolevulinate. Reaction R02272 (TIB1ST10_01555), as in step 3 of module M00121.
(3) 5-Aminolevulinate => Porphobilinogen. Reaction R00036 (TIB1ST10_01560), as in step 4 of module M00121.
(4) Porphobilinogen => Hydroxymethylbilane. Reaction R00084 (TIB1ST10_01570), as in step 5 of module M00121.
(5) Hydroxymethylbilane => Uroporphyrinogen III. Reaction R03165 (TIB1ST10_01565, TIB1ST10_01655), as in step 6 of module M00121.
(6) Uroporphyrinogen III => Coproporphyrinogen III. Reaction R03197 (TIB1ST10_01580), as in step 7 of module M00121.
(7) Coproporphyrinogen III => Coproporphyrin III. Coproporphyrinogen III + 3 Oxygen <=> Coproporphyrin III + 3 Hydrogen peroxide (R04178, EC 1.3.3.15). Catalysed by protoporphyrinogen/coproporphyrinogen III oxidase: TIB1ST10_01575, TIB1ST10_10630.
(8) Coproporphyrin III => Fe-coproporphyrin III. Fe-coproporphyrin III + 2 H+ <=> Coproporphyrin III + Fe2+ (R11329, EC 4.99.1.9). Catalysed by protoporphyrin/coproporphyrin ferrochelatase: TIB1ST10_01590.
(9) Fe-coproporphyrin III => Heme. Reaction R11522. No gene is listed for this step.

De novo pyrimidine biosynthesis, glutamine (+ PRPP) => UMP (module M00051, partly present)
(1) L-Glutamine => Carbamoyl phosphate. 2 ATP + L-Glutamine + HCO3- + H2O <=> 2 ADP + Orthophosphate + L-Glutamate + Carbamoyl phosphate (R00575, EC 6.3.5.5). Catalysed by carbamoyl-phosphate synthase large subunit: carB (TIB1ST10_05135); carbamoyl-phosphate synthase small subunit: TIB1ST10_05130.
(2) Carbamoyl phosphate => N-Carbamoyl-L-aspartate. Carbamoyl phosphate + L-Aspartate <=> Orthophosphate + N-Carbamoyl-L-aspartate (R01397, EC 2.1.3.2). Catalysed by aspartate carbamoyltransferase catalytic subunit: pyrB (TIB1ST10_05120).
(3) N-Carbamoyl-L-aspartate => (S)-Dihydroorotate. (S)-Dihydroorotate + H2O <=> N-Carbamoyl-L-aspartate (R01993, EC 3.5.2.3). Catalysed by dihydroorotase: TIB1ST10_05125.
(4) (S)-Dihydroorotate => Orotate. (S)-Dihydroorotate + Fumarate <=> Orotate + Succinate (R01867, EC 1.3.98.1). Catalysed by dihydroorotate dehydrogenase (fumarate): TIB1ST10_00810. Alternatively: (S)-Dihydroorotate + NAD+ <=> Orotate + H+ + NADH (R01869, EC 1.3.1.14). Catalysed by dihydroorotate dehydrogenase electron transfer subunit: TIB1ST10_05140; dihydroorotate dehydrogenase (NAD+) catalytic subunit: TIB1ST10_05145.
(5) Orotate + 5-Phospho-alpha-D-ribose 1-diphosphate => Orotidine 5'-phosphate. Orotidine 5'-phosphate + Diphosphate <=> Orotate + 5-Phospho-alpha-D-ribose 1-diphosphate (R01870, EC 2.4.2.10). Catalysed by orotate phosphoribosyltransferase: TIB1ST10_05155.
(6) Orotidine 5'-phosphate => UMP. Orotidine 5'-phosphate <=> UMP + CO2 (R00965, EC 4.1.1.23). Catalysed by orotidine-5'-phosphate decarboxylase: TIB1ST10_05150.

Menaquinone biosynthesis, chorismate (+ polyprenyl-PP) => menaquinol (module M00116, partly present)
(1) Chorismate <=> Isochorismate (R01717, EC 5.4.4.2). Catalysed by menaquinone-specific isochorismate synthase: TIB1ST10_04665, TIB1ST10_09885.
